A KEGG organism pathway
Organism: Acetobacter oryzoeni (Prokaryotes > Bacteria > Alphaproteobacteria > Acetobacter) (part 2 of 2)
The steps and any description are KEGG's general ones. This genome's genes are matched to them by orthology.

[Reaction sequence 13 (genes listed for only part of it)]
Step 1: GTP => 2,5-Diamino-6-(5-phospho-D-ribosylamino)pyrimidin-4(3H)-one. GTP + 4 H2O <=> Formate + 2,5-Diamino-6-(5-phospho-D-ribosylamino)pyrimidin-4(3H)-one + 2 Orthophosphate (R00425, EC 3.5.4.25). Catalysed by 3,4-dihydroxy 2-butanone 4-phosphate synthase / GTP cyclohydrolase II: ribB (EOV40_008640).
Step 2: 2,5-Diamino-6-(5-phospho-D-ribosylamino)pyrimidin-4(3H)-one => 5-Amino-6-(5'-phosphoribosylamino)uracil. 2,5-Diamino-6-(5-phospho-D-ribosylamino)pyrimidin-4(3H)-one + H2O <=> 5-Amino-6-(5'-phosphoribosylamino)uracil + Ammonia (R03459, EC 3.5.4.26). Catalysed by diaminohydroxyphosphoribosylaminopyrimidine deaminase / 5-amino-6-(5-phosphoribosylamino)uracil reductase: ribD (EOV40_008650).
Step 3: 5-Amino-6-(5'-phosphoribosylamino)uracil => 5-Amino-6-(5'-phospho-D-ribitylamino)uracil. 5-Amino-6-(5'-phospho-D-ribitylamino)uracil + NADP+ <=> 5-Amino-6-(5'-phosphoribosylamino)uracil + NADPH + H+ (R03458, EC 1.1.1.193). Catalysed by diaminohydroxyphosphoribosylaminopyrimidine deaminase / 5-amino-6-(5-phosphoribosylamino)uracil reductase: ribD.
Step 4: 5-Amino-6-(5'-phospho-D-ribitylamino)uracil => 5-Amino-6-(1-D-ribitylamino)uracil. Reaction R07280. No gene is listed for this step.
Step 5: New starting compound: D-Ribulose 5-phosphate => L-3,4-Dihydroxybutan-2-one 4-phosphate. D-Ribulose 5-phosphate <=> L-3,4-Dihydroxybutan-2-one 4-phosphate + Formate (R07281, EC 4.1.99.12). Catalysed by 3,4-dihydroxy 2-butanone 4-phosphate synthase / GTP cyclohydrolase II: ribB.
Step 6: 5-Amino-6-(1-D-ribitylamino)uracil + L-3,4-Dihydroxybutan-2-one 4-phosphate => 6,7-Dimethyl-8-(D-ribityl)lumazine. 5-Amino-6-(1-D-ribitylamino)uracil + L-3,4-Dihydroxybutan-2-one 4-phosphate <=> 6,7-Dimethyl-8-(D-ribityl)lumazine + 2 H2O + Orthophosphate (R04457, EC 2.5.1.78). Catalysed by 6,7-dimethyl-8-ribityllumazine synthase: EOV40_008635.
Step 7: 6,7-Dimethyl-8-(D-ribityl)lumazine => Riboflavin. 2 6,7-Dimethyl-8-(D-ribityl)lumazine <=> Riboflavin + 5-Amino-6-(1-D-ribitylamino)uracil (R00066, EC 2.5.1.9). Catalysed by riboflavin synthase: EOV40_008645.
Step 8: Riboflavin => FMN. ATP + Riboflavin <=> ADP + FMN (R00549, EC 2.7.1.26). Catalysed by riboflavin kinase / FMN adenylyltransferase: EOV40_003450.
Step 9: FMN => FAD. ATP + FMN <=> Diphosphate + FAD (R00161, EC 2.7.7.2). Catalysed by riboflavin kinase / FMN adenylyltransferase: EOV40_003450.

[Reaction sequence 14]
Step 1: L-Glutamine => Carbamoyl phosphate. 2 ATP + L-Glutamine + HCO3- + H2O <=> 2 ADP + Orthophosphate + L-Glutamate + Carbamoyl phosphate (R00575, EC 6.3.5.5). Catalysed by carbamoyl-phosphate synthase large subunit: carB (EOV40_004490); carbamoyl-phosphate synthase small subunit: carA (EOV40_004495).
Step 2: Carbamoyl phosphate => N-Carbamoyl-L-aspartate. Carbamoyl phosphate + L-Aspartate <=> Orthophosphate + N-Carbamoyl-L-aspartate (R01397, EC 2.1.3.2). Catalysed by aspartate carbamoyltransferase catalytic subunit: EOV40_003550.
Step 3: N-Carbamoyl-L-aspartate => (S)-Dihydroorotate. (S)-Dihydroorotate + H2O <=> N-Carbamoyl-L-aspartate (R01993, EC 3.5.2.3). Catalysed by dihydroorotase: EOV40_000745, EOV40_003545.
Step 4: (S)-Dihydroorotate => Orotate. (S)-Dihydroorotate + Fumarate <=> Orotate + Succinate (R01867, EC 1.3.98.1). Catalysed by dihydroorotate dehydrogenase (fumarate): EOV40_006810. Alternatively: (S)-Dihydroorotate + Quinone <=> Orotate + Hydroquinone (R01868, EC 1.3.5.2). Catalysed by dihydroorotate dehydrogenase: EOV40_001330.
Step 5: Orotate + 5-Phospho-alpha-D-ribose 1-diphosphate => Orotidine 5'-phosphate. Orotidine 5'-phosphate + Diphosphate <=> Orotate + 5-Phospho-alpha-D-ribose 1-diphosphate (R01870, EC 2.4.2.10). Catalysed by orotate phosphoribosyltransferase: EOV40_004885.
Step 6: Orotidine 5'-phosphate => UMP. Orotidine 5'-phosphate <=> UMP + CO2 (R00965, EC 4.1.1.23). Catalysed by orotidine-5'-phosphate decarboxylase: pyrF (EOV40_010420).

[Reaction sequence 15 (genes listed for only part of it)]
Step 1: Sulfur-carrier protein => Adenylyl-[sulfur-carrier protein]. Reaction R07459. No gene is listed for this step.
Step 2: Adenylyl-[sulfur-carrier protein] => Thiocarboxy-[sulfur-carrier protein]. Reaction R07461. No gene is listed for this step.
Step 3: New starting compound: Glycine => Iminoglycine. Glycine + Oxygen <=> Iminoglycine + Hydrogen peroxide (R07463, EC 1.4.3.19). Catalysed by glycine oxidase: thiO (EOV40_005055).
Step 4: 1-Deoxy-D-xylulose 5-phosphate + Iminoglycine + Thiocarboxy-[sulfur-carrier protein] => 2-[(2R,5Z)-2-Carboxy-4-methylthiazol-5(2H)-ylidene]ethyl phosphate. 1-Deoxy-D-xylulose 5-phosphate + Iminoglycine + Thiocarboxy-[sulfur-carrier protein] <=> 2-[(2R,5Z)-2-Carboxy-4-methylthiazol-5(2H)-ylidene]ethyl phosphate + Sulfur-carrier protein + 2 H2O (R10247, EC 2.8.1.10). Catalysed by thiazole synthase: EOV40_005065.
Step 5: 2-[(2R,5Z)-2-Carboxy-4-methylthiazol-5(2H)-ylidene]ethyl phosphate => 2-(2-Carboxy-4-methylthiazol-5-yl)ethyl phosphate. Reaction R09977. No gene is listed for this step.
Step 6: New starting compound: Aminoimidazole ribotide => 4-Amino-2-methyl-5-(phosphooxymethyl)pyrimidine. Aminoimidazole ribotide + S-Adenosyl-L-methionine <=> 4-Amino-2-methyl-5-(phosphooxymethyl)pyrimidine + 5'-Deoxyadenosine + L-Methionine + Formate + CO (R03472, EC 4.1.99.17). Catalysed by phosphomethylpyrimidine synthase: thiC (EOV40_012250).
Step 7: 4-Amino-2-methyl-5-(phosphooxymethyl)pyrimidine => 4-Amino-5-hydroxymethyl-2-methylpyrimidine diphosphate. ATP + 4-Amino-2-methyl-5-(phosphooxymethyl)pyrimidine <=> ADP + 4-Amino-5-hydroxymethyl-2-methylpyrimidine diphosphate (R04509, EC 2.7.4.7). Catalysed by hydroxymethylpyrimidine/phosphomethylpyrimidine kinase: thiD (EOV40_006165).
Step 8: 4-Amino-5-hydroxymethyl-2-methylpyrimidine diphosphate + 2-(2-Carboxy-4-methylthiazol-5-yl)ethyl phosphate => Thiamin monophosphate. 4-Amino-5-hydroxymethyl-2-methylpyrimidine diphosphate + 2-(2-Carboxy-4-methylthiazol-5-yl)ethyl phosphate <=> Thiamin monophosphate + Diphosphate + CO2 (R10712, EC 2.5.1.3). Catalysed by thiamine-phosphate pyrophosphorylase: EOV40_001380, EOV40_005070.
Step 9: Thiamin monophosphate => Thiamin diphosphate. ATP + Thiamin monophosphate <=> ADP + Thiamin diphosphate (R00617, EC 2.7.4.16). Catalysed by thiamine-monophosphate kinase: thiL (EOV40_005800).

[Reaction sequence 16 (genes listed for only part of it)]
Step 1: Chorismate <=> 4-Hydroxybenzoate. Reaction R01302. No gene is listed for this step.
Step 2: 4-Hydroxybenzoate + all-trans-Polyprenyl diphosphate => 4-Hydroxy-3-polyprenylbenzoate. all-trans-Polyprenyl diphosphate + 4-Hydroxybenzoate <=> 4-Hydroxy-3-polyprenylbenzoate + Diphosphate (R05000, EC 2.5.1.39). Catalysed by 4-hydroxybenzoate polyprenyltransferase: EOV40_008145.
Step 3: 4-Hydroxy-3-polyprenylbenzoate => 2-Polyprenylphenol. Reaction R04985. No gene is listed for this step.
Step 4: 2-Polyprenylphenol => 2-Polyprenyl-6-hydroxyphenol. Reaction R08768. No gene is listed for this step.
Step 5: 2-Polyprenyl-6-hydroxyphenol => 2-Polyprenyl-6-methoxyphenol. 2-Polyprenyl-6-hydroxyphenol + S-Adenosyl-L-methionine <=> 2-Polyprenyl-6-methoxyphenol + S-Adenosyl-L-homocysteine (R08769, EC 2.1.1.222). Catalysed by 2-polyprenyl-6-hydroxyphenyl methylase / 3-demethylubiquinone-9 3-methyltransferase: ubiG (EOV40_005185).
Step 6: 2-Polyprenyl-6-methoxyphenol => 2-Methoxy-6-all-trans-polyprenyl-1,4-benzoquinol. 2-Polyprenyl-6-methoxyphenol + Oxygen <=> 2-Methoxy-6-all-trans-polyprenyl-1,4-benzoquinol + H2O (R12658, EC 1.14.13.-). Catalysed by 2-octaprenyl-6-methoxyphenol hydroxylase: EOV40_008385.
Step 7: 2-Methoxy-6-all-trans-polyprenyl-1,4-benzoquinol => 5-Methoxy-2-methyl-3-(all-trans-polyprenyl)benzene-1,4-diol. S-Adenosyl-L-methionine + 2-Methoxy-6-all-trans-polyprenyl-1,4-benzoquinol <=> S-Adenosyl-L-homocysteine + 5-Methoxy-2-methyl-3-(all-trans-polyprenyl)benzene-1,4-diol (R09737, EC 2.1.1.201). Catalysed by demethylmenaquinone methyltransferase / 2-methoxy-6-polyprenyl-1,4-benzoquinol methylase: EOV40_005725.
Step 8: 5-Methoxy-2-methyl-3-(all-trans-polyprenyl)benzene-1,4-diol => 3-Demethylubiquinol. Reaction R12067. No gene is listed for this step.
Step 9: 3-Demethylubiquinol => Ubiquinol. S-Adenosyl-L-methionine + 3-Demethylubiquinol <=> S-Adenosyl-L-homocysteine + Ubiquinol (R12657, EC 2.1.1.64). Catalysed by 2-polyprenyl-6-hydroxyphenyl methylase / 3-demethylubiquinone-9 3-methyltransferase: ubiG.

[Reaction sequence 17 (genes listed for only part of it)]
Step 1: D-Erythrose 4-phosphate <=> 4-Phospho-D-erythronate. Reaction R01825. No gene is listed for this step.
Step 2: 4-Phospho-D-erythronate <=> 2-Oxo-3-hydroxy-4-phosphobutanoate. Reaction R04210. No gene is listed for this step.
Step 3: 2-Oxo-3-hydroxy-4-phosphobutanoate <=> O-Phospho-4-hydroxy-L-threonine. O-Phospho-4-hydroxy-L-threonine + 2-Oxoglutarate <=> 2-Oxo-3-hydroxy-4-phosphobutanoate + L-Glutamate (R05085, EC 2.6.1.52). Catalysed by phosphoserine aminotransferase: EOV40_000335.
Step 4: O-Phospho-4-hydroxy-L-threonine => 2-Amino-3-oxo-4-phosphonooxybutyrate. O-Phospho-4-hydroxy-L-threonine + NAD+ <=> 2-Amino-3-oxo-4-phosphonooxybutyrate + NADH + H+ (R05681, EC 1.1.1.262). Catalysed by 4-hydroxythreonine-4-phosphate dehydrogenase: pdxA (EOV40_010440).
Step 5: 2-Amino-3-oxo-4-phosphonooxybutyrate => 3-Amino-2-oxopropyl phosphate. 2-Amino-3-oxo-4-phosphonooxybutyrate <=> 3-Amino-2-oxopropyl phosphate + CO2 (R07406, EC 1.1.1.262). Catalysed by 4-hydroxythreonine-4-phosphate dehydrogenase: pdxA.
Step 6: 3-Amino-2-oxopropyl phosphate => Pyridoxine phosphate. 3-Amino-2-oxopropyl phosphate + 1-Deoxy-D-xylulose 5-phosphate <=> Pyridoxine phosphate + Orthophosphate + 2 H2O (R05838, EC 2.6.99.2). Catalysed by pyridoxine 5-phosphate synthase: EOV40_010445.
Step 7: Pyridoxine phosphate => Pyridoxal phosphate. Pyridoxine phosphate + Oxygen <=> Hydrogen peroxide + Pyridoxal phosphate (R00278, EC 1.4.3.5). Catalysed by pyridoxamine 5'-phosphate oxidase: pdxH (EOV40_005315).

[Reaction sequence 18 (genes listed for only part of it)]
Step 1: L-Aspartate => Iminoaspartate. Reaction R00481 or R07410 or R07407. No gene is listed for this step.
Step 2: Iminoaspartate => Quinolinate. Quinolinate + 2 H2O + Orthophosphate <=> Iminoaspartate + Glycerone phosphate (R04292, EC 2.5.1.72). Catalysed by quinolinate synthase: nadA (EOV40_009440).
Step 3: Quinolinate => Nicotinate D-ribonucleotide. Nicotinate D-ribonucleotide + Diphosphate + CO2 <=> Quinolinate + 5-Phospho-alpha-D-ribose 1-diphosphate (R03348, EC 2.4.2.19). Catalysed by nicotinate-nucleotide pyrophosphorylase (carboxylating): nadC (EOV40_009435).
Step 4: Nicotinate D-ribonucleotide => Deamino-NAD+. ATP + Nicotinate D-ribonucleotide <=> Diphosphate + Deamino-NAD+ (R03005, EC 2.7.7.18). Catalysed by nicotinate-nucleotide adenylyltransferase: EOV40_001890.
Step 5: Deamino-NAD+ => NAD+. ATP + Deamino-NAD+ + L-Glutamine + H2O <=> AMP + Diphosphate + NAD+ + L-Glutamate (R00257, EC 6.3.5.1). Catalysed by NAD+ synthase (glutamine-hydrolysing): EOV40_000025.

[Reaction sequence 19 (genes listed for only part of it)]
Step 1: L-Valine <=> 3-Methyl-2-oxobutanoic acid. L-Valine + 2-Oxoglutarate <=> 3-Methyl-2-oxobutanoic acid + L-Glutamate (R01214, EC 2.6.1.42). Catalysed by branched-chain amino acid aminotransferase: EOV40_009090, EOV40_010285.
Step 2: 3-Methyl-2-oxobutanoic acid => 2-Dehydropantoate. 5,10-Methylenetetrahydrofolate + 3-Methyl-2-oxobutanoic acid + H2O <=> Tetrahydrofolate + 2-Dehydropantoate (R01226, EC 2.1.2.11). Catalysed by 3-methyl-2-oxobutanoate hydroxymethyltransferase: panB (EOV40_003845).
Step 3: 2-Dehydropantoate => (R)-Pantoate. (R)-Pantoate + NADP+ <=> 2-Dehydropantoate + NADPH + H+ (R02472, EC 1.1.1.169). Catalysed by 2-dehydropantoate 2-reductase: EOV40_005910.
Step 4: New starting compound: L-Aspartate => beta-Alanine. Reaction R00489. No gene is listed for this step.
Step 5: (R)-Pantoate + beta-Alanine => Pantothenate. ATP + (R)-Pantoate + beta-Alanine <=> AMP + Diphosphate + Pantothenate (R02473, EC 6.3.2.1). Catalysed by pantoate--beta-alanine ligase: EOV40_009105.

[Reaction sequence 20 (genes listed for only part of it)]
Step 1: Tetrahydrofolate => 5,10-Methylenetetrahydrofolate. 5,10-Methylenetetrahydrofolate + Glycine + H2O <=> Tetrahydrofolate + L-Serine (R00945, EC 2.1.2.1). Catalysed by glycine hydroxymethyltransferase: EOV40_009035.
Step 2: 5,10-Methylenetetrahydrofolate <=> 5,10-Methenyltetrahydrofolate. 5,10-Methylenetetrahydrofolate + NADP+ <=> 5,10-Methenyltetrahydrofolate + NADPH (R01220, EC 1.5.1.5). Catalysed by methylenetetrahydrofolate dehydrogenase (NADP+) / methenyltetrahydrofolate cyclohydrolase: EOV40_001195.
Step 3: 5,10-Methenyltetrahydrofolate <=> 10-Formyltetrahydrofolate. 5,10-Methenyltetrahydrofolate + H2O <=> 10-Formyltetrahydrofolate + H+ (R01655, EC 3.5.4.9). Catalysed by methylenetetrahydrofolate dehydrogenase (NADP+) / methenyltetrahydrofolate cyclohydrolase: EOV40_001195.
Step 4: 10-Formyltetrahydrofolate => Tetrahydrofolate. Reaction R00943. No gene is listed for this step.

[Further reactions]
  Demethylmenaquinol => Menaquinol. Demethylmenaquinol + S-Adenosyl-L-methionine <=> Menaquinol + S-Adenosyl-L-homocysteine (R09736, EC 2.1.1.163). Catalysed by demethylmenaquinone methyltransferase / 2-methoxy-6-polyprenyl-1,4-benzoquinol methylase: EOV40_005725.
  Coproporphyrin III => Fe-coproporphyrin III. Fe-coproporphyrin III + 2 H+ <=> Coproporphyrin III + Fe2+ (R11329, EC 4.99.1.9). Catalysed by protoporphyrin/coproporphyrin ferrochelatase: EOV40_012340.
  Glycine => 5-Aminolevulinate. Succinyl-CoA + Glycine <=> 5-Aminolevulinate + CoA + CO2 (R00830, EC 2.3.1.37). Catalysed by 5-aminolevulinate synthase: hemA (EOV40_000420).
  Sirohydrochlorin => Siroheme. Siroheme + 2 H+ <=> Fe2+ + Sirohydrochlorin (R02864, EC 4.99.1.4). Catalysed by uroporphyrin-III C-methyltransferase / precorrin-2 dehydrogenase / sirohydrochlorin ferrochelatase: cobA.
  7,8-Dihydroneopterin => 6-(Hydroxymethyl)-7,8-dihydropterin. 7,8-Dihydroneopterin <=> Glycolaldehyde + 6-(Hydroxymethyl)-7,8-dihydropterin (R03504, EC 4.1.2.25). Catalysed by 7,8-dihydroneopterin aldolase/epimerase/oxygenase: folB (EOV40_000500).
  6-(Hydroxymethyl)-7,8-dihydropterin => Dihydropteroate. 6-(Hydroxymethyl)-7,8-dihydropterin + 4-Aminobenzoate <=> Dihydropteroate + H2O (R03066, EC 2.5.1.15). Catalysed by dihydropteroate synthase: folP (EOV40_012660).
  6-Hydroxymethyl-7,8-dihydropterin diphosphate => Dihydropteroate. 6-Hydroxymethyl-7,8-dihydropterin diphosphate + 4-Aminobenzoate <=> Diphosphate + Dihydropteroate (R03067, EC 2.5.1.15). Catalysed by dihydropteroate synthase: folP.
  Dihydropteroate => Dihydrofolate. ATP + Dihydropteroate + L-Glutamate <=> ADP + Orthophosphate + Dihydrofolate (R02237, EC 6.3.2.12, 6.3.2.17). Catalysed by dihydrofolate synthase / folylpolyglutamate synthase: EOV40_012620.
  D-Glucose 1-phosphate => UDP-glucose. UTP + D-Glucose 1-phosphate <=> Diphosphate + UDP-glucose (R00289, EC 2.7.7.9). Catalysed by UTP--glucose-1-phosphate uridylyltransferase: galU (EOV40_005140).
  UDP-glucose => UDP-glucuronate. UDP-glucose + H2O + 2 NAD+ <=> UDP-glucuronate + 2 NADH + 2 H+ (R00286, EC 1.1.1.22). Catalysed by UDPglucose 6-dehydrogenase: EOV40_008370.
  L-Gulonate => L-Gulono-1,4-lactone. L-Gulono-1,4-lactone + H2O <=> L-Gulonate (R02933, EC 3.1.1.17). Catalysed by gluconolactonase: EOV40_002860.
  3-Aminopropanal => beta-Alanine. 3-Aminopropanal + NAD+ + H2O <=> beta-Alanine + NADH + H+ (R00904, EC 1.2.1.3). Catalysed by aldehyde dehydrogenase (NAD+): EOV40_009405.
  8-Amino-7-(carboxyamino)nonanoate => Dethiobiotin. 8-Amino-7-(carboxyamino)nonanoate + ATP <=> Dethiobiotin + ADP + Orthophosphate (R12934, EC 6.3.3.3). Catalysed by dethiobiotin synthetase: bioD.
  7,8-Dihydroneopterin 3'-triphosphate => 7,8-Dihydroneopterin. 7,8-Dihydroneopterin 3'-triphosphate + 3 H2O <=> 7,8-Dihydroneopterin + 3 Orthophosphate (R04620, EC 3.1.3.1). Catalysed by alkaline phosphatase D: EOV40_007335.
  Chorismate => 4-Amino-4-deoxychorismate. Chorismate + L-Glutamine <=> 4-Amino-4-deoxychorismate + L-Glutamate (R01716, EC 2.6.1.85). Catalysed by para-aminobenzoate synthetase component I: EOV40_009095.
  Phylloquinone => Phylloquinol. Phylloquinone + NADH + H+ <=> Phylloquinol + NAD+ (R03816, EC 1.6.5.2). Catalysed by NAD(P)H dehydrogenase (quinone): EOV40_008670.
  Heme => Heme O. Heme + H2O + trans,trans-Farnesyl diphosphate <=> Heme O + Diphosphate (R07411, EC 2.5.1.141). Catalysed by heme o synthase: EOV40_007935.
  GTP => 7,8-Dihydroneopterin 3'-triphosphate. GTP + H2O <=> 7,8-Dihydroneopterin 3'-triphosphate + Formate (R00424, EC 3.5.4.16). Catalysed by GTP cyclohydrolase IA: folE (EOV40_008565).
  7,8-Dihydroneopterin 3'-triphosphate => 6-Pyruvoyltetrahydropterin. 7,8-Dihydroneopterin 3'-triphosphate <=> 6-Pyruvoyltetrahydropterin + Triphosphate (R04286, EC 4.2.3.12). Catalysed by 6-pyruvoyltetrahydropterin/6-carboxytetrahydropterin synthase: EOV40_005340.
  4-Methyl-5-(2-phosphooxyethyl)thiazole + 4-Amino-5-hydroxymethyl-2-methylpyrimidine diphosphate => Thiamin monophosphate. 4-Amino-5-hydroxymethyl-2-methylpyrimidine diphosphate + 4-Methyl-5-(2-phosphooxyethyl)thiazole <=> Diphosphate + Thiamin monophosphate (R03223, EC 2.5.1.3). Catalysed by thiamine-phosphate pyrophosphorylase: EOV40_001380, EOV40_005070.
  Menaquinone => Menaquinol. Menaquinone + H+ + NADH <=> Menaquinol + NAD+ (R02964, EC 1.6.5.2). Catalysed by NAD(P)H dehydrogenase (quinone): EOV40_008670.
  NAD+ => NADP+. ATP + NAD+ <=> ADP + NADP+ (R00104, EC 2.7.1.23). Catalysed by NAD+ kinase: EOV40_009220.
  Tetrahydrofolate <=> THF-L-glutamate. ATP + Tetrahydrofolate + L-Glutamate <=> ADP + Orthophosphate + THF-L-glutamate (R00942, EC 6.3.2.17). Catalysed by dihydrofolate synthase / folylpolyglutamate synthase: EOV40_012620.
  UDP-glucuronate <=> UDP-D-galacturonate (R01385, EC 5.1.3.6). Catalysed by UDP-glucuronate 4-epimerase: EOV40_011710.
  4-Amino-5-hydroxymethyl-2-methylpyrimidine => 4-Amino-2-methyl-5-(phosphooxymethyl)pyrimidine. ATP + 4-Amino-5-hydroxymethyl-2-methylpyrimidine <=> ADP + 4-Amino-2-methyl-5-(phosphooxymethyl)pyrimidine (R03471, EC 2.7.1.49). Catalysed by hydroxymethylpyrimidine/phosphomethylpyrimidine kinase: thiD.
  Enzyme N6-(dihydrolipoyl)lysine <=> Enzyme N6-(lipoyl)lysine. Enzyme N6-(dihydrolipoyl)lysine + NAD+ <=> Enzyme N6-(lipoyl)lysine + NADH + H+ (R07618, EC 1.8.1.4). Catalysed by dihydrolipoyl dehydrogenase: EOV40_003585, lpdA (EOV40_005625).
  L-Methionine => S-Adenosyl-L-methionine. Orthophosphate + Diphosphate + S-Adenosyl-L-methionine <=> ATP + L-Methionine + H2O (R00177, EC 2.5.1.6). Catalysed by S-adenosylmethionine synthetase: EOV40_001490.
  Nicotinamide => Nicotinate. Nicotinamide + H2O <=> Nicotinate + Ammonia (R01268, EC 3.5.1.19). Catalysed by nicotinamidase/pyrazinamidase: EOV40_008950.
  Nicotinate => Nicotinate D-ribonucleotide. Nicotinate D-ribonucleotide + Diphosphate + ADP + Orthophosphate <=> Nicotinate + 5-Phospho-alpha-D-ribose 1-diphosphate + ATP + H2O + H+ (R01724, EC 6.3.4.21). Catalysed by nicotinate phosphoribosyltransferase: EOV40_008935.
  Cob(I)alamin => Cobamide coenzyme. ATP + Cob(I)alamin <=> Triphosphate + Cobamide coenzyme (R01492, EC 2.5.1.17). Catalysed by cob(I)alamin adenosyltransferase: EOV40_003330; cob(I)alamin adenosyltransferase: cobO.
  L-Cysteine => [Enzyme]-S-sulfanylcysteine. [Enzyme]-cysteine + L-Cysteine <=> [Enzyme]-S-sulfanylcysteine + L-Alanine (R07460, EC 2.8.1.7). Catalysed by cysteine desulfurase: EOV40_012590, EOV40_012595.
  Reduced FMN => Dimethylbenzimidazole. Reduced FMN + Oxygen <=> Dimethylbenzimidazole + D-Erythrose 4-phosphate + H2O (R09083, EC 1.13.11.79). Catalysed by 5,6-dimethylbenzimidazole synthase: bluB (EOV40_010670).
  THF-polyglutamate <=> THF-polyglutamate. ATP + THF-polyglutamate(n) + L-Glutamate <=> ADP + Orthophosphate + THF-polyglutamate(n+1) (R04241, EC 6.3.2.17). Catalysed by dihydrofolate synthase / folylpolyglutamate synthase: EOV40_012620.

[Other genes on the map]
  folK (EOV40_002985): 2-amino-4-hydroxy-6-hydroxymethyldihydropteridine diphosphokinase [K00950; EC 2.7.6.3]

Name of this pathway: Biosynthesis of cofactors - Acetobacter oryzoeni
KEGG pathway aoy01240

[Modules complete in this genome]
  Adenine ribonucleotide biosynthesis, IMP => ADP,ATP (M00049)
  Pyrimidine ribonucleotide biosynthesis, UMP => UDP/UTP,CDP/CTP (M00052)
  Glutathione biosynthesis, glutamate => glutathione (M00118)
  Coenzyme A biosynthesis, pantothenate => CoA (M00120)
  Cobalamin biosynthesis, cobyrinate a,c-diamide => cobalamin (M00122)
  Biotin biosynthesis, pimeloyl-ACP/CoA => biotin (M00123)
  Pimeloyl-ACP biosynthesis, BioC-BioH pathway, malonyl-ACP => pimeloyl-ACP (M00572)
  Lipoic acid biosynthesis, plants and bacteria, octanoyl-ACP => dihydrolipoyl-E2/H (M00881)
  Molybdenum cofactor biosynthesis, GTP => molybdenum cofactor (M00880)
